Degradation of aromatic compounds - Methanothrix thermoacetophila
KEGG pathway mtp01220
Organism: Methanothrix thermoacetophila (Prokaryotes > Archaea > Methanobacteriota > Methanothrix)
Projected from a reference pathway through KEGG orthologs, so not all of it need apply to this organism.
Class: Pathway map

Microorganisms are known to be capable of degrading diverse chemical substances including man-made chemicals in the environment that are mostly aromatic compounds. This diagram illustrates combination patterns of reaction modules for biodegradation of aromatic compounds, consisting of three main types of ring dihydroxylation modules, followed by meta- or ortho-cleavage modules, together with an optional preprocessing module for converting methyl group to carboxyl group on the aromatic ring.

Reactions:
Phenol => 4-Hydroxybenzoate. 4-Hydroxybenzoate <=> Phenol + CO2 (R01238, EC 4.1.1.61). Catalysed by flavin prenyltransferase: Mthe_0501.
1-Hydroxymethylnaphthalene => 1-Naphthaldehyde. 1-Hydroxymethylnaphthalene + NAD+ <=> 1-Naphthaldehyde + NADH + H+ (R06917, EC 1.1.1.1). Catalysed by alcohol dehydrogenase, propanol-preferring: Mthe_0778.
(2-Naphthyl)methanol => 2-Naphthaldehyde. (2-Naphthyl)methanol + NAD+ <=> 2-Naphthaldehyde + NADH + H+ (R06927, EC 1.1.1.1). Catalysed by alcohol dehydrogenase, propanol-preferring: Mthe_0778.
